One subsystem of Prokaryote_Universal (emmamglass/reconstructor), a genome-scale metabolic model of an organism or community that the file does not name: 81 reactions.
The model file names no subsystems; reactions are grouped by the subsystem or pathway that their identifiers have in BiGG, VMH, KEGG or MetaCyc, so a group may be only a fragment of its pathway.

- Farnesyldiphosphate <-> PPi + H+ + Pentalenene in the cytosol. 2-Trans,6-Trans-Farnesyldiphosphate Diphosphate-Lyase (Cyclizing, Pentalenene-Forming) (EC 4.2.3.7), no gene assigned.
- 2 NADPH + 2 O2 + 2 H+ + Pentalenene <-> 3 H2O + 2 NADP + (1R,3aR,5aS,8aR)-1,7,7-trimethyl-1,2,3,3a,5a,6,7,8-octahydrocyclopenta[c]pentalene-4-carbaldehyde in the cytosol. Pentalenene,Nadph:Oxygen 13-Oxidoreductase (EC 1.14.13.133), no gene assigned.
- Farnesyldiphosphate -> PPi + H+ + Trichodiene in the cytosol. Trans,Trans-Farnesyl-Diphosphate Diphosphate-Lyase (Cyclizing, Trichodiene-Forming) (EC 4.2.3.6), no gene assigned.
- Farnesyldiphosphate -> PPi + H+ + Aristolochene in the cytosol. trans,trans-Farnesyl-diphosphate farnesyltransferase (bicyclizing) (EC 4.2.3.9), no gene assigned.
- Farnesyldiphosphate -> PPi + H+ + (+)-delta-Cadinene in the cytosol. 2-Trans,6-Trans-Farnesyl-Diphosphate Diphosphate-Lyase (Cyclizing, (+)-Delta-Cadinene-Forming) (EC 4.2.3.13), no gene assigned.
- H2O + Supraene -> Tetrahymanol in the cytosol. Squalene Hydro-Lyase (Tetrahymanol Forming) (EC 4.2.1.123), no gene assigned.
- 2-trans,6-trans-Farnesol <-> 2-cis,6-trans-Farnesol in the cytosol. 2-trans,6-trans-Farnesol 2-cis-trans-isomerase (EC 5.2.1.9), no gene assigned.
- Squalene 2,3-oxide -> Lupeol in the cytosol. (3S)-2,3-Epoxy-2,3-Dihydrosqualene Mutase (Cyclizing, Lupeol-Forming) (EC 5.4.99.41), no gene assigned.
- Squalene 2,3-oxide -> beta-Amyrin in the cytosol. (3S)-2,3-Epoxy-2,3-Dihydrosqualene Mutase (Cyclizing, Beta-Amyrin-Forming) (EC 5.4.99.39), no gene assigned.
- Squalene 2,3-oxide -> alpha-Amyrin in the cytosol. (3S)-2,3-Epoxy-2,3-Dihydrosqualene Mutase (Cyclizing, Alpha-Amyrin-Forming) (EC 5.4.99.40), no gene assigned.
- Farnesyldiphosphate -> PPi + H+ + Vetispiradiene in the cytosol. Trans,Trans-Farnesyl-Diphosphate Diphosphate-Lyase (Cyclizing, Vetispiradiene-Forming) (EC 4.2.3.21), no gene assigned.
- NADPH + O2 + H+ + Vetispiradiene -> H2O + NADP + (2R,5S,10R)-6,10-dimethyl-2-(prop-1-en-2-yl)spiro[4.5]dec-6-en-8-ol in the cytosol. (-)-Vetispiradiene,Nadph:Oxygen 2Alpha-Oxidoreductase (EC 1.14.13.121), no gene assigned.
- NADPH + O2 + H+ + (2R,5S,10R)-6,10-dimethyl-2-(prop-1-en-2-yl)spiro[4.5]dec-6-en-8-ol -> 2 H2O + NADP + Solavetivone in the cytosol. Solavetivol,Nadph:Oxygen 2-Oxidoreductase (EC 1.14.13.121), no gene assigned.
- Supraene -> Diploptene in the cytosol. squalene mutase (cyclizing) (EC 5.4.99.17), no gene assigned.
- H2O + Supraene -> 22-Hopanol in the cytosol. squalene mutase (cyclizing) (EC 4.2.1.129), no gene assigned.
- Farnesyldiphosphate -> PPi + H+ + Amorpha-4,11-diene in the cytosol. 2-Trans,6-Trans-Farnesyl-Diphosphate Diphosphate-Lyase (Amorpha-4,11-Diene-Forming) (EC 4.2.3.24), no gene assigned.
- H2O + Farnesyldiphosphate -> PPi + H+ + Germacradienol in the cytosol. 2-Trans,6-Trans-Farnesyl-Diphosphate Diphosphate-Lyase [(1E,4S,5E,7R)-Germacra-1(10),5-Dien-11-Ol-Forming] (EC 4.2.3.22), no gene assigned.
- H2O + Germacradienol <-> Acetone + Geosmin in the cytosol. Germacradienol Geosmin-Lyase (Acetone Forming) (EC 4.1.99.16), no gene assigned.
- Farnesyldiphosphate -> PPi + H+ + (-)-Germacrene D in the cytosol. 2-Trans,6-Trans-Farnesyl-Diphosphate Diphosphate-Lyase [(-)-Germacrene D-Forming] (EC 4.2.3.75), no gene assigned.
- Farnesyldiphosphate -> PPi + H+ + (+)-Germacrene A in the cytosol. 2-Trans,6-Trans-Farnesyl-Diphosphate Diphosphate-Lyase (Germacrene-A-Forming) (EC 4.2.3.23), no gene assigned.
- NADPH + O2 + H+ + (+)-Germacrene A -> H2O + NADP + 2-[(1R,3E,7E)-4,8-dimethylcyclodeca-3,7-dien-1-yl]prop-2-en-1-ol in the cytosol. (+)-germacrene-A,NADPH:oxygen oxidoreductase (12-hydroxylating) (EC 1.14.13.123), no gene assigned.
- H2O + 2 NADP + 2-[(1R,3E,7E)-4,8-dimethylcyclodeca-3,7-dien-1-yl]prop-2-en-1-ol <-> 2 NADPH + 3 H+ + 2-[(1R,3E,7E)-4,8-dimethylcyclodeca-3,7-dien-1-yl]prop-2-enoate in the cytosol. germacra-1(10),4,11(13)-trien-12-ol:NADP+ oxidoreductase (EC 1.1.1.314), no gene assigned.
- NADPH + O2 + 2 H+ + 2-[(1R,3E,7E)-4,8-dimethylcyclodeca-3,7-dien-1-yl]prop-2-enoate <-> 2 H2O + NADP + Costunolide in the cytosol. Germacra-1(10),4,11(13)-Trien-12-Oate,Nadph:Oxygen Oxidoreductase (6Alpha-Hydroxylating) (EC 1.14.13.120), no gene assigned.
- Farnesyldiphosphate <-> PPi + H+ + epi-Isozizaene in the cytosol. (2E,6E)-Farnesyl-Diphosphate Diphosphate-Lyase [(+)-Epi-Isozizaene-Forming] (EC 4.2.3.37), no gene assigned.
- NADPH + O2 + H+ + epi-Isozizaene <-> H2O + NADP + (5S)-Albaflavenol in the cytosol. (+)-Epi-Isozizaene,Nadph:Oxygen Oxidoreductase (5S-Hydroxylating) (EC 1.14.13.106), no gene assigned.
- NADPH + O2 + H+ + (5S)-Albaflavenol <-> 2 H2O + NADP + Albaflavenone in the cytosol. (5S)-Albaflavenol,Nadph:Oxygen 5-Oxidoreductase (EC 1.14.13.106), no gene assigned.
- NADPH + O2 + H+ + (5R)-Albaflavenol <-> 2 H2O + NADP + Albaflavenone in the cytosol. (5R)-Albaflavenol,Nadph:Oxygen 5-Oxidoreductase (EC 1.14.13.106), no gene assigned.
- NADPH + O2 + H+ + epi-Isozizaene <-> H2O + NADP + (5R)-Albaflavenol in the cytosol. (+)-Epi-Isozizaene,Nadph:Oxygen Oxidoreductase (5R-Hydroxylating) (EC 1.14.13.106), no gene assigned.
- H2O + Farnesyldiphosphate -> PPi + H+ + Nerolidol in the cytosol. (2E,6E)-Farnesyl-Diphosphate Diphosphate-Lyase [(3S,6E)-Nerolidol-Forming] (EC 4.2.3.48), no gene assigned.
- Farnesyldiphosphate -> PPi + H+ + Humulene in the cytosol. (2E,6E)-Farnesyl-Diphosphate Diphosphate-Lyase (Alpha-Humulene-Forming) (EC 4.2.3.-, 4.2.3.104), no gene assigned.
- Farnesyldiphosphate <-> PPi + H+ + gamma-Humulene in the cytosol. (2E,6E)-Farnesyl-Diphosphate Diphosphate-Lyase (Gamma-Humulene-Forming) (EC 4.2.3.56), no gene assigned.
- Farnesyldiphosphate <-> PPi + H+ + Caryophyllene in the cytosol. (2E,6E)-Farnesyl-Diphosphate Diphosphate-Lyase (Caryophyllene-Forming) (EC 4.2.3.57), no gene assigned.
- Farnesyldiphosphate <-> PPi + H+ + Longifolene in the cytosol. (2E,6E)-Farnesyl-diphosphate diphosphate-lyase (longifolene-forming) (EC 4.2.3.58), no gene assigned.
- Farnesyldiphosphate -> PPi + H+ + Germacrene B in the cytosol. (2E,6E)-Farnesyl-Diphosphate Diphosphate-Lyase (Germacrene-B-Forming) (EC 4.2.3.71), no gene assigned.
- Farnesyldiphosphate -> PPi + H+ + beta-Selinene in the cytosol. (2E,6E)-Farnesyl-Diphosphate Diphosphate-Lyase (Beta-Selinene-Forming) (EC 4.2.3.66), no gene assigned.
- Farnesyldiphosphate -> PPi + H+ + (+)-Valencene in the cytosol. trans,trans-farnesyl-diphosphate diphosphate-lyase [cyclizing,(+)-Valencene-forming] (EC 4.2.3.73), no gene assigned.
- Farnesyldiphosphate -> PPi + H+ + beta-Farnesene in the cytosol. (2E,6E)-Farnesyl-Diphosphate Diphosphate-Lyase [(E)-Beta-Farnesene-Forming] (EC 4.2.3.47), no gene assigned.
- H2O + Farnesyldiphosphate -> PPi + H+ + Levomenol in the cytosol. (2E,6E)-farnesyl-diphosphate diphosphate-lyase[(E)-alpha-bisabolene-forming] (EC 4.2.3.38), no gene assigned.
- Farnesyldiphosphate -> PPi + H+ + alpha-Farnesene in the cytosol. (2E,6E)-Farnesyl-Diphosphate Lyase [(3E,6E)-Alpha-Farnesene-Forming] (EC 4.2.3.46), no gene assigned.
- H2O + Farnesyldiphosphate <-> PPi + H+ + (-)-epicedrol in the cytosol. (2E,6E)-farnesyl-diphosphate diphosphate-lyase (8-epi-cedrol-forming) (EC 4.2.3.39), no gene assigned.
- Squalene 2,3-oxide -> Taraxerol in the cytosol. (S)-2,3-Epoxysqualene Mutase (Cyclizing, Taraxerol-Forming) (EC 5.4.99.35), no gene assigned.
- Farnesyldiphosphate -> PPi + H+ + (+)-5-epi-aristolochene in the cytosol. (2E,6E)-farnesyl-diphosphate diphosphate-lyase [(+)-5-epiaristolochene-forming] (EC 4.2.3.61), no gene assigned.
- 2 NADPH + 2 O2 + 2 H+ + (+)-5-epi-aristolochene -> 2 H2O + 2 NADP + Capsidiol in the cytosol. 5-Epiaristolochene,Nadph:Oxygen Oxidoreductase (1- And 3-Hydroxylating) (EC 1.14.13.-, 1.14.13.119), no gene assigned.
- (2Z,6Z)-3,7,11-trimethyldodeca-2,6,10-trien-1-yl diphosphate <-> PPi + H+ + (+)-alpha-Santalene in the cytosol. (2Z,6Z)-Farnesyl Diphosphate Lyase (Cyclizing;(+)-Alpha-Santalene-Forming) (EC 4.2.3.50), no gene assigned.
- Farnesyldiphosphate <-> PPi + H+ + (+)-alpha-Barbatene in the cytosol. (2E,6E)-Farnesyl-Diphosphate Diphosphate-Lyase [(+)-Alpha-Barbatene-Forming] (EC 4.2.3.69), no gene assigned.
- Farnesyldiphosphate -> PPi + H+ + (+)-delta-Selinene in the cytosol. (2E,6E)-Farnesyl-Diphosphate Diphosphate-Lyase [(+)-Delta-Selinene-Forming] (EC 4.2.3.76), no gene assigned.
- H2O + Farnesyldiphosphate -> PPi + H+ + (3R)-(E)-nerolidol in the cytosol. (2E,6E)-farnesyl-diphosphate diphosphate-lyase [(3R,6E)-nerolidol-forming] (EC 4.2.3.49), no gene assigned.
- Farnesyldiphosphate -> PPi + H+ + (1E)-bisabola-1(10),4,7(11)-triene in the cytosol. (2E,6E)-farnesyl-diphosphate diphosphate-lyase [(E)-gamma-bisabolene-forming] (EC 4.2.3.59), no gene assigned.
- Farnesyldiphosphate -> PPi + H+ + gamma-Bisabolene in the cytosol. (2E,6E)-farnesyl-diphosphate diphosphate-lyase [(Z)-gamma-bisabolene-forming] (EC 4.2.3.40), no gene assigned.
- Farnesyldiphosphate -> PPi + H+ + beta-Bisabolene in the cytosol. (2E,6E)-farnesyl-diphosphate diphosphate-lyase [(S)-beta-bisabolene-forming] (EC 4.2.3.55), no gene assigned.
- beta-Bisabolene -> (-)-beta-macrocarpene in the cytosol. (S)-beta-macrocarpene lyase (decyclizing) (EC 5.5.1.17), no gene assigned.
- Farnesyldiphosphate -> PPi + H+ + (1E,3E,7E)-4-isopropyl-1,7-dimethylcyclodeca-1,3,7-triene in the cytosol. (2E,6E)-farnesyl-diphosphate diphosphate-lyase (germacrene-C-forming) (EC 4.2.3.60), no gene assigned.
- Farnesyldiphosphate -> PPi + H+ + (1R,4R,4aS)-4,7-dimethyl-1-(propan-2-yl)-1,2,3,4,4a,5-hexahydronaphthalene in the cytosol. (2E,6E)-farnesyl-diphosphate diphosphate-lyase (cis-muuroladiene-forming) (EC 4.2.3.67), no gene assigned.
- H2O + Farnesyldiphosphate <-> PPi + H+ + Patchoulol in the cytosol. (2E,6E)-farnesyl-diphosphate diphosphate-lyase (patchoulol-forming) (EC 4.2.3.70), no gene assigned.
- Squalene 2,3-oxide -> (1S,4S)-9beta,10,14-trimethyl-4,9-cyclo-9,10-secocholesta-5,24-dien-1-ol in the cytosol. (S)-2,3-Epoxysqualene Mutase (Cyclizing, Cucurbitadienol-Forming) (EC 5.4.99.33), no gene assigned.
- Squalene 2,3-oxide -> (17Z)-Protosta-17(20),24-dien-3beta-ol in the cytosol. (S)-2,3-Epoxysqualene Mutase [Cyclizing, (17Z)-Protosta-17(20),24-Dien-3Beta-Ol-Forming] (EC 5.4.99.32), no gene assigned.
- H2O + Squalene 2,3-oxide -> (13R)-malabarica-17,21-diene-3beta,14-diol in the cytosol. (S)-Squalene-2,3-Epoxide Hydro-Lyase (Arabidiol Forming) (EC 4.2.1.124), no gene assigned.
- H2O + Squalene 2,3-oxide -> (20S)-Dammar-24-ene-3beta,20-diol in the cytosol. (S)-Squalene-2,3-Epoxide Hydro-Lyase (Dammarenediol-Ii Forming) (EC 4.2.1.125), no gene assigned.
- Squalene 2,3-oxide -> (13R,14R,17E)-podioda-8,17,21-trien-3beta-ol in the cytosol. (S)-2,3-Epoxysqualene Mutase (Cyclizing, Thalianol-Forming) (EC 5.4.99.31), no gene assigned.
- Squalene 2,3-oxide -> (3beta)-Olean-18-en-3-ol in the cytosol. (S)-2,3-Epoxysqualene Mutase (Cyclizing, Germanicol-Forming) (EC 5.4.99.34), no gene assigned.
- Squalene 2,3-oxide -> (3S,4aR,6bS,8aR,12aR,12bS,14bS)-4,4,6b,8a,11,11,12b,14b-octamethyl-1,2,3,4,4a,5,6,6b,7,8,8a,9,10,11,12,12a,12b,13,14,14b-icosahydropicen-3-ol in the cytosol. (S)-2,3-Epoxysqualene Mutase (Cyclizing, Isomultiflorenol-Forming) (EC 5.4.99.36), no gene assigned.
- Supraene -> Dammara-18(28),21-diene in the cytosol. Squalene Mutase (Cyclizing, Dammara-20,24-Diene-Forming) (EC 5.4.99.37), no gene assigned.
- Squalene 2,3-oxide -> (1S,5R)-4,6,6-trimethyl-5-[(3E,7E,11E)-3,8,12,16-tetramethylheptadeca-3,7,11,15-tetraen-1-yl]cyclohex-3-en-1-ol in the cytosol. (3S)-2,3-epoxy-2,3-dihydrosqualene mutase (cyclizing, camelliol-C-forming) (EC 5.4.99.38), no gene assigned.
- H2O + Squalene 2,3-oxide -> (3beta)-lupane-3,20-diol in the cytosol. (3S)-2,3-epoxy-2,3-dihydrosqualene hydro-lyase (lupan-3beta,20-diol forming) (EC 4.2.1.128), no gene assigned.
- Farnesyldiphosphate -> PPi + H+ + (-)-7-epi-alpha-Selinene in the cytosol. (2E,6E)-farnesyl-diphosphate diphosphate-lyase (7-epi-alpha-selinene-forming) (EC 4.2.3.86), no gene assigned.
- Farnesyldiphosphate <-> PPi + H+ + (+)-(E)-beta-caryophyllene in the cytosol. (2E,6E)-Farnesyl-Diphosphate Diphosphate-Lyase [Cyclizing, (+)-Beta-Caryophyllene-Forming] (EC 4.2.3.89), no gene assigned.
- H2O + (+)-(E)-beta-caryophyllene <-> (+)-Caryolan-1-ol in the cytosol. (+)-beta-caryophyllene hydrolase [cyclizing, (+)-caryolan-1-ol-forming] (EC 3.7.1.15, 4.2.1.138), no gene assigned.
- Farnesyldiphosphate -> PPi + H+ + (2R,4aR,8aS)-1,2,3,4,4a,5,6,8a-Octahydro-4a,8-dimethyl-2-(1-methylethenyl)naphthalene in the cytosol. (2E,6E)-farnesyl-diphosphate diphosphate-lyase (cyclizing, 5-epi-alpha-selinene-forming) (EC 4.2.3.90), no gene assigned.
- H2O + Farnesyldiphosphate -> PPi + H+ + (1aR,3aS,4S,7R,7aS,7bR)-1,1,3a,7-tetramethyldecahydro-1H-cyclopropa[a]naphthalen-4-ol in the cytosol. (2E,6E)-farnesyl-diphosphate diphosphate-lyase (cyclizing, avermitilol-forming) (EC 4.2.3.96), no gene assigned.
- Squalene 2,3-oxide -> (2S,4aR,5S,8aR)-1,1,4a,6-tetramethyl-5-{2-[(4aR,7R,8S,8aR)-2,4a,7,8-tetramethyl-3,4,4a,5,6,7,8,8a-octahydronaphthalen-1-yl]ethyl}-1,2,3,4,4a,5,8,8a-octahydronaphthalen-2-ol in the cytosol. (3S)-2,3-epoxy-2,3-dihydrosqualene mutase (cyclizing, alpha-seco-amyrin-forming) (EC 5.4.99.52), no gene assigned.
- Squalene 2,3-oxide -> (+)-marneral in the cytosol. (3S)-2,3-epoxy-2,3-dihydrosqualene mutase (cyclizing, marneral-forming) (EC 5.4.99.53), no gene assigned.
- Squalene 2,3-oxide -> (2S,4aR,5S,8aR)-1,1,4a,6-tetramethyl-5-{2-[(4aR,8aR)-2,4a,7,7-tetramethyl-3,4,4a,5,6,7,8,8a-octahydronaphthalen-1-yl]ethyl}-1,2,3,4,4a,5,8,8a-octahydronaphthalen-2-ol in the cytosol. (3S)-2,3-epoxy-2,3-dihydrosqualene mutase (cyclizing, beta-seco-amyrin-forming) (EC 5.4.99.54), no gene assigned.
- Squalene 2,3-oxide -> (13alpha,14beta,17alpha,20S)-lanosta-7,24-dien-3beta-ol in the cytosol. (3S)-2,3-epoxy-2,3-dihydrosqualene mutase (cyclizing, tirucalla-7,24-dien-3beta-ol-forming) (EC 5.4.99.56), no gene assigned.
- Squalene 2,3-oxide -> (2S,4aS,4bR,6aS,8R,10aR,10bS)-1,1,4b,6a,8,10a-hexamethyl-8-(4-methylpent-3-en-1-yl)-1,2,3,4,4a,4b,5,6,6a,7,8,9,10,10a,10b,11-hexadecahydrochrysen-2-ol in the cytosol. (3S)-2,3-epoxy-2,3-dihydrosqualene mutase (cyclizing, baruol-forming) (EC 5.4.99.57), no gene assigned.
- H2O + Supraene -> Tetrahymanol in the cytosol. squalene hydro-lyase (tetrahymanol forming) (EC 4.2.1.123), no gene assigned.
- H2O + Farnesyldiphosphate -> PPi + H+ + Levomenol in the cytosol. (2E,6E)-farnesyl-diphosphate diphosphate-lyase [(E)-alpha-bisabolene-forming] (EC 4.2.3.38), no gene assigned.
- Farnesyldiphosphate <-> PPi + H+ + (+)-Thujopsene in the cytosol. Thujopsene Synthase (EC 4.2.3.79), no gene assigned.
- Farnesyldiphosphate -> PPi + H+ + (+)-beta-Chamigrene in the cytosol. Beta-Chamigrene Synthase (EC 4.2.3.78), no gene assigned.
- Farnesyldiphosphate -> PPi + H+ + alpha-Farnesene in the cytosol. Alpha-Farnesene Synthase (EC 4.2.3.46), no gene assigned.
- Farnesyldiphosphate -> PPi + H+ + (9E)-bisabola-4,7(11),9-triene in the cytosol. (2E,6E)-Farnesyl-Diphosphate Diphosphate-Lyase [(E)-Alpha-Bisabolene-Forming] (EC 4.2.3.38), no gene assigned.
- Farnesyldiphosphate <-> PPi + H+ + (1R,4E,9R)-4,11,11-trimethyl-8-methylidenebicyclo[7.2.0]undec-4-ene in the cytosol. (2E,6E)-farnesyl-diphosphate diphosphate-lyase (cyclizing, (E)-2-epi-beta-caryophyllene-forming) (EC 4.2.3.137), no gene assigned.

Subsystem: Sesquiterpenoid and triterpenoid biosynthesis